Oxidative Phosphorylation in Rhodococcoides fascians D188
Subsystem of KBase model GCF_001620305.1, a genome-scale metabolic model of Rhodococcoides fascians D188. It holds 11 reactions and 22 genes.
The model file names no subsystems; reactions are grouped by the subsystem or pathway that their identifiers have in BiGG, VMH, KEGG or MetaCyc, so a group may be only a fragment of its pathway.

1. hydrogenase (ubiquinone-8: 2 protons) (rxn10118_c0), EC 1.18.99.1
   2 H+ [cytosol] + H2 [cytosol] + Ubiquinone-8 [cytosol] => 2 H+ [extracellular space] + Ubiquinol-8 [cytosol]
   Genes: A3L23_RS03865

2. succinate dehyrdogenase (rxn10126_c0)
   FADH2 + Ubiquinone-8 => FAD + H+ + Ubiquinol-8  (cytosol)
   Genes: (A3L23_RS00665 and A3L23_RS00660) or A3L23_RS00650 or A3L23_RS00655

3. quinone reductase (rxn08976_c0), EC 1.6.5.2, 1.6.5.3
   NADH + H+ + 2-Demethylmenaquinone 8 => NAD + 2-Demethylmenaquinol 8  (cytosol)
   Genes: A3L23_RS14530 and A3L23_RS12195 and A3L23_RS05615 and A3L23_RS20745

4. NAD(P) transhydrogenase (rxn10125_c0), EC 1.6.1.1
   NADH [cytosol] + NADP [cytosol] + 2 H+ [extracellular space] <=> NAD [cytosol] + NADPH [cytosol] + 2 H+ [cytosol]
   Genes: (A3L23_RS15960 and A3L23_RS15955 and A3L23_RS15965) or A3L23_RS22195

5. lactate oxidation (rxn08792_c0), EC 1.1.2.3
   L-Lactate + Ubiquinone-8 => Pyruvate + Ubiquinol-8  (cytosol)
   Genes: A3L23_RS02260 and A3L23_RS11915

6. formate dehydrogenase (quinone-8: 2 protons) (rxn10114_c0), EC 1.2.2.1
   Formate [cytosol] + 3 H+ [cytosol] + Ubiquinone-8 [cytosol] => CO2 [cytosol] + 2 H+ [extracellular space] + Ubiquinol-8 [cytosol]
   Genes: A3L23_RS08785

7. Nitrate reductase (Ubiquinol-8) (rxn10120_c0), EC 1.7.99.4
   2 H+ [cytosol] + Nitrate [cytosol] + Ubiquinol-8 [cytosol] => H2O [cytosol] + 2 H+ [extracellular space] + Nitrite [cytosol] + Ubiquinone-8 [cytosol]
   Genes: A3L23_RS18070

8. Nitrate reductase (Menaquinol-8) (rxn10121_c0)
   2 H+ [cytosol] + Nitrate [cytosol] + Menaquinol 8 [cytosol] <=> H2O [cytosol] + 2 H+ [extracellular space] + Nitrite [cytosol] + Menaquinone 8 [cytosol]
   Genes: (A3L23_RS21090 and A3L23_RS23945) or A3L23_RS18070

9. NADH dehydrogenase (menaquinone-8 & 0 protons) (rxn08971_c0), EC 1.6.5.3
   NADH + H+ + Menaquinone 8 => NAD + Menaquinol 8  (cytosol)
   Genes: A3L23_RS14530 and A3L23_RS12195 and A3L23_RS05615 and A3L23_RS20745

10. cytochrome oxidase bd (menaquinol-8: 2 protons) (rxn10806_c0)
   0.5 O2 [cytosol] + 2 H+ [cytosol] + Menaquinol 8 [cytosol] => H2O [cytosol] + 2 H+ [extracellular space] + Menaquinone 8 [cytosol]
   Genes: A3L23_RS19255 or A3L23_RS03865 or A3L23_RS19260 or A3L23_RS03860 or A3L23_RS00650

11. L-Lactate dehydrogenase (menaquinone) (rxn08793_c0), EC 1.1.2.3
   L-Lactate + Menaquinone 8 => Pyruvate + Menaquinol 8  (cytosol)
   Genes: A3L23_RS02260 and A3L23_RS11915

Genes: A3L23_RS03865, A3L23_RS00665, A3L23_RS00660, A3L23_RS00650, A3L23_RS00655, A3L23_RS14530, A3L23_RS12195, A3L23_RS05615, A3L23_RS20745, A3L23_RS15960, A3L23_RS15955, A3L23_RS15965, A3L23_RS22195, A3L23_RS02260, A3L23_RS11915, A3L23_RS08785, A3L23_RS21090, A3L23_RS23945, A3L23_RS18070, A3L23_RS19255, A3L23_RS19260, A3L23_RS03860